# Cardiolipin Biosynthesis CL(i-12:0/a-13:0/i-20:0/i-17:0) (SMP0049707, PW050615)

Organism: Homo sapiens
Category: Disease

## Description
Cardiolipin (CL) is an important component of the inner mitochondrial membrane where it constitutes about 20% of the total lipid composition. It is essential for the optimal function of numerous enzymes that are involved in mitochondrial energy metabolism. (Wikipedia) Cardiolipin biosynthesis occurs mainly in the mitochondria, but there also exists an alternative synthesis route for CDP-diacylglycerol that takes place in the endoplasmic reticulum. This second route may supplement this pathway. All membrane-localized enzymes are coloured dark green in the image. First, dihydroxyacetone phosphate (or glycerone phosphate) from glycolysis is used by the cytosolic enzyme glycerol-3-phosphate dehydrogenase [NAD(+)] to synthesize sn-glycerol 3-phosphate. Second, the mitochondrial outer membrane enzyme glycerol-3-phosphate acyltransferase esterifies an acyl-group to the sn-1 position of sn-glycerol 3-phosphate to form 1-acyl-sn-glycerol 3-phosphate (lysophosphatidic acid or LPA). Third, the enzyme 1-acyl-sn-glycerol-3-phosphate acyltransferase converts LPA into phosphatidic acid (PA or 1,2-diacyl-sn-glycerol 3-phosphate) by esterifying an acyl-group to the sn-2 position of the glycerol backbone. PA is then transferred to the inner mitochondrial membrane to continue cardiolipin synthesis. Fourth, magnesium-dependent phosphatidate cytidylyltransferase catalyzes the conversion of PA into CDP-diacylglycerol. Fifth, CDP-diacylglycerol--glycerol-3-phosphate 3-phosphatidyltransferase synthesizes phosphatidylglycerophosphate (PGP). Sixth, phosphatidylglycerophosphatase and protein-tyrosine phosphatase dephosphorylates PGP to form phosphatidylglycerol (PG). Last, cardiolipin synthase catalyzes the synthesis of cardiolipin by transferring a phosphatidyl group from a second CDP-diacylglycerol to PG. It requires a divalent metal cation cofactor. Newly synthesized cardiolipins undergo remodeling, a process carried out by the enzyme tafazzin. A mutated tafazzin gene disrupts this post-synthetic remodeling and causes Barth syndrome (BTHS), an X-linked human disease (PMID: 16973164). BTHS patients seem to lack acyl specificity and consequently, many potential cardiolipin species can exist (PMID: 16226238).

## Reactions and transport
1. NADH + Dihydroxyacetone phosphate + Hydrogen Ion => NAD + Glycerol 3-phosphate; catalysed by Glycerol-3-phosphate dehydrogenase [NAD(+)], cytoplasmic (GPD1)
2. Isododecanoyl-CoA + Glycerol 3-phosphate => Coenzyme A + LPA(i-12:0/0:0); catalysed by Glycerol-3-phosphate acyltransferase 1, mitochondrial (GPAM)
3. LPA(i-12:0/0:0) + Anteisotridecanoyl-CoA => Coenzyme A + PA(i-12:0/a-13:0); catalysed by 1-acyl-sn-glycerol-3-phosphate acyltransferase epsilon (AGPAT5)
4. Cytidine triphosphate + PA(i-12:0/a-13:0) => CDP-DG(i-12:0/a-13:0) + Pyrophosphate; catalysed by Phosphatidate cytidylyltransferase 2 (CDS2); EC 2.7.7.41
5. CDP-DG(i-12:0/a-13:0) + Glycerol 3-phosphate => Cytidine monophosphate + PGP(i-12:0/a-13:0); catalysed by CDP-diacylglycerol--glycerol-3-phosphate 3-phosphatidyltransferase, mitochondrial (PGS1); EC 2.7.8.5
6. Water + PGP(i-12:0/a-13:0) => PG(i-12:0/a-13:0) + Phosphate; catalysed by Phosphatidylglycerophosphatase and protein-tyrosine phosphatase 1 (PTPMT1)
7. CDP-DG(i-20:0/i-17:0) + PG(i-12:0/a-13:0) => Cytidine monophosphate + CL(i-12:0/a-13:0/i-20:0/i-17:0); catalysed by Cardiolipin synthase (CRLS1)

## Linked pathways
Glycolysis via Dihydroxyacetone phosphate

## Proteins
Phosphatidate cytidylyltransferase 2 (CDS2, O95674); Cardiolipin synthase (CRLS1, Q9UJA2); CDP-diacylglycerol--glycerol-3-phosphate 3-phosphatidyltransferase, mitochondrial (PGS1, Q32NB8); Glycerol-3-phosphate acyltransferase 1, mitochondrial (GPAM, Q9HCL2); Glycerol-3-phosphate dehydrogenase [NAD(+)], cytoplasmic (GPD1, P21695); Phosphatidylglycerophosphatase and protein-tyrosine phosphatase 1 (PTPMT1, Q8WUK0); 1-acyl-sn-glycerol-3-phosphate acyltransferase epsilon (AGPAT5, Q9NUQ2)

## Metabolites
Anteisotridecanoyl-CoA; CDP-DG(i-12:0/a-13:0); CDP-DG(i-20:0/i-17:0); CL(i-12:0/a-13:0/i-20:0/i-17:0); Coenzyme A; Cytidine monophosphate; Cytidine triphosphate; Dihydroxyacetone phosphate; Glycerol 3-phosphate; Hydrogen Ion; Isododecanoyl-CoA; LPA(i-12:0/0:0); NAD; NADH; PA(i-12:0/a-13:0); PG(i-12:0/a-13:0); PGP(i-12:0/a-13:0); Phosphate; Pyrophosphate; Water

## References
PMID 16678169, PMID 21173190, PMID 22409430, PMID 18238778, PMID 16460752, PMID 24549054, PMID 7772607, PMID 14702039, PMID 17974005